L_lactis_310 (DriesClose/Validation-PaRMMoSaHN): 2-deoxy-D-ribose degradation I
Organism: an organism or community that the file does not name
3 reactions and 2 genes.

1. 2-deoxy-D-ribose-5-phosphate acetaldehyde-lyase (D-glyceraldehyde-3-phosphate-forming), EC 4.1.2.4
   deoxyribose-5-phosphate <-> Acetaldehyde + Glyceraldehyde3-phosphate  (cytosol)
   Genes: MAHDIM_07840

2. acetaldehyde:NAD+ oxidoreductase (CoA-acetylating), EC 1.2.1.10
   NAD + CoA + Acetaldehyde <-> H+ + NADH + Acetyl-CoA  (cytosol)
   Genes: MAHDIM_12250

3. butanal:NAD+ oxidoreductase (CoA-acylating), EC 1.2.1.10
   NAD + CoA + Butanal <-> H+ + NADH + Butyryl-CoA  (cytosol)
   Genes: MAHDIM_12250